Metabolic pathways - Pygoscelis adeliae (Adelie penguin) (part 6 of 12)
KEGG pathway padl01100
Organism: Pygoscelis adeliae (Adelie penguin) (Eukaryotes > Animals > Birds > other Neoaves)
Genes are placed on KEGG's reference pathway by orthology. The organism may not use every step.
Only part of this genome's gene assignments is listed here.

Catecholamine biosynthesis, tyrosine => dopamine => noradrenaline => adrenaline (module M00042, partly present)
1. L-Tyrosine <=> 3,4-Dihydroxy-L-phenylalanine. L-Tyrosine + Oxygen <=> 3,4-Dihydroxy-L-phenylalanine + H2O (R00731, EC 1.14.18.1). Catalysed by tyrosinase: TYR (103926027). Alternatively: Tetrahydrobiopterin + L-Tyrosine + Oxygen <=> 3,4-Dihydroxy-L-phenylalanine + Dihydrobiopterin + H2O (R01815, EC 1.14.16.2). Catalysed by tyrosine 3-monooxygenase: TH (103920696), 103924526.
2. 3,4-Dihydroxy-L-phenylalanine <=> Dopamine. 3,4-Dihydroxy-L-phenylalanine <=> Dopamine + CO2 (R02080, EC 4.1.1.28). Catalysed by aromatic-L-amino-acid/L-tryptophan decarboxylase: DDC.
3. Dopamine <=> L-Noradrenaline. Dopamine + 2 Ascorbate + Oxygen <=> L-Noradrenaline + 2 Monodehydroascorbate + H2O (R02535, EC 1.14.17.1). Catalysed by dopamine beta-monooxygenase: DBH (103915345).
4. L-Noradrenaline <=> L-Adrenaline. Reaction R02533.

Lipoic acid biosynthesis, plants and bacteria, octanoyl-ACP => dihydrolipoyl-E2/H (module M00881, partly present)
1. Octanoyl-[acp] <=> [Lipoyl-carrier protein E2]-N6-octanoyl-L-lysine. Octanoyl-[acp] + Lipoyl-carrier protein E2 <=> [Lipoyl-carrier protein E2]-N6-octanoyl-L-lysine + Acyl-carrier protein (R12427, EC 2.3.1.181). Catalysed by lipoyltransferase 1: LIPT1.
2. [Lipoyl-carrier protein E2]-N6-octanoyl-L-lysine <=> Enzyme N6-(dihydrolipoyl)lysine. [Lipoyl-carrier protein E2]-N6-octanoyl-L-lysine + [Fe-S] cluster scaffold protein carrying a [4Fe-4S]2+ cluster + 2 S-Adenosyl-L-methionine + 2 Reduced [2Fe-2S] ferredoxin + 8 H+ <=> Enzyme N6-(dihydrolipoyl)lysine + [Fe-S] cluster scaffold protein + 2 Hydrogen sulfide + 4 Fe2+ + 2 L-Methionine + 2 5'-Deoxyadenosine + 2 Oxidized [2Fe-2S] ferredoxin (R12423, EC 2.8.1.8). Catalysed by lipoyl synthase: LIAS.
3. From the substrate of step 1: Octanoyl-[acp] <=> [Glycine cleavage system H]-N6-octanoyl-L-lysine. Reaction R12428 (LIPT2), as in step 1 of module M00883.
4. [Glycine cleavage system H]-N6-octanoyl-L-lysine <=> Dihydrolipoylprotein. Reaction R12424 (LIAS), as in step 2 of module M00883.

C21-Steroid hormone biosynthesis, progesterone => cortisol/cortisone (module M00109, partly present)
1. Progesterone <=> 17alpha-Hydroxyprogesterone. Progesterone + [Reduced NADPH---hemoprotein reductase] + Oxygen <=> 17alpha-Hydroxyprogesterone + [Oxidized NADPH---hemoprotein reductase] + H2O (R02211, EC 1.14.14.19). Catalysed by steroid 17alpha-monooxygenase / 17alpha-hydroxyprogesterone deacetylase: 103916301.
2. 17alpha-Hydroxyprogesterone <=> 11-Deoxycortisol. Reaction R03326.
3. 11-Deoxycortisol <=> Cortisol. Reaction R02843.
4. Cortisol <=> Cortisone. Cortisol + NAD+ <=> Cortisone + NADH + H+ (R02834, EC 1.1.1.-). Catalysed by corticosteroid 11-beta-dehydrogenase isozyme 2: HSD11B2 (103922269). Alternatively: Cortisol + NADP+ <=> Cortisone + NADPH + H+ (R02836, EC 1.1.1.146). Catalysed by corticosteroid 11-beta-dehydrogenase isozyme 1: HSD11B1L (103923460), 103923566, 103923602.

Inositol phosphate metabolism, Ins(1,3,4,5)P4 => Ins(1,3,4)P3 => myo-inositol (module M00131, partly present)
1. 1D-myo-Inositol 1,3,4,5-tetrakisphosphate <=> 1D-myo-Inositol 1,3,4-trisphosphate. 1D-myo-Inositol 1,3,4,5-tetrakisphosphate + H2O <=> 1D-myo-Inositol 1,3,4-trisphosphate + Orthophosphate (R03430, EC 3.1.3.56). Catalysed by inositol polyphosphate 5-phosphatase INPP5A: INPP5A (103918623); inositol polyphosphate 5-phosphatase INPP5J/K: 103917517, INPP5K (103924841).
2. 1D-myo-Inositol 1,3,4-trisphosphate <=> D-myo-Inositol 3,4-bisphosphate. Reaction R03427.
3. D-myo-Inositol 3,4-bisphosphate <=> 1D-myo-Inositol 3-phosphate. D-myo-Inositol 3,4-bisphosphate + H2O <=> 1D-myo-Inositol 3-phosphate + Orthophosphate (R04372, EC 3.1.3.66). Catalysed by inositol polyphosphate-4-phosphatase: INPP4A (103916588), INPP4B (103920894).
4. 1D-myo-Inositol 3-phosphate <=> myo-Inositol. 1D-myo-Inositol 3-phosphate + H2O <=> myo-Inositol + Orthophosphate (R01187, EC 3.1.3.25). Catalysed by myo-inositol-1(or 4)-monophosphatase: IMPA2 (103912333), IMPA1 (103926172).

Glycosaminoglycan biosynthesis, linkage tetrasaccharide (module M00057, partly present)
1. [Protein]-L-serine <=> (Xyl)1 (Ser)1. UDP-D-xylose + [Protein]-L-serine <=> UDP + G00154 (R05925, EC 2.4.2.26). Catalysed by protein xylosyltransferase: XYLT2 (103916756), XYLT1 (103917635).
2. (Xyl)1 (Ser)1 <=> (Gal)1 (Xyl)1 (Ser)1. UDP-D-galactose + G00154 <=> UDP + G00155 (R05926, EC 2.4.1.133). Catalysed by xylosylprotein 4-beta-galactosyltransferase: B4GALT7 (103912295).
3. (Gal)1 (Xyl)1 (Ser)1 <=> (Gal)2 (Xyl)1 (Ser)1. UDP-D-galactose + G00155 <=> UDP + G00156 (R05927, EC 2.4.1.134). Catalysed by galactosylxylosylprotein 3-beta-galactosyltransferase: B3GALT6 (103918023).
4. (Gal)2 (Xyl)1 (Ser)1 <=> (Gal)2 (GlcA)1 (Xyl)1 (Ser)1. Reaction R05928.

Glycine cleavage system (module M00621, partly present)
1. Glycine + Lipoylprotein <=> [Protein]-S8-aminomethyldihydrolipoyllysine + CO2 (R03425, EC 1.4.4.2). Catalysed by glycine cleavage system P protein (glycine dehydrogenase): GLDC.
2. [Protein]-S8-aminomethyldihydrolipoyllysine + Tetrahydrofolate <=> Dihydrolipoylprotein + 5,10-Methylenetetrahydrofolate + Ammonia. Reaction R04125.
3. Dihydrolipoylprotein <=> Lipoylprotein. Dihydrolipoylprotein + NAD+ <=> Lipoylprotein + NADH + H+ (R03815, EC 1.8.1.4). Catalysed by dihydrolipoyl dehydrogenase: DLD.
4. From the substrate of step 2: Glycine + Tetrahydrofolate <=> Ammonia + 5,10-Methylenetetrahydrofolate. Reaction R01221 (GLDC, DLD, GCSH), as in step 10 of module M00532.

GPI-anchor remodeling (module M00983, partly present)
1. C22970 <=> C22971. C22970 + H2O <=> C22971 + Hexadecanoic acid (R13398, EC 3.-.-.-). Catalysed by GPI inositol-deacylase: PGAP1 (103924304).
2. C22971 <=> C22963. C22971 + H2O <=> C22963 + Ethanolamine phosphate (R13399, EC 3.1.-.-). Catalysed by ethanolamine phosphate phosphodiesterase: MPPE1 (103912282).
3. C22963 <=> C22964. Reaction R13394.
4. C22964 <=> C22965. C22964 + Stearoyl-CoA <=> C22965 + CoA (R13396, EC 2.3.1.-). Catalysed by post-GPI attachment to proteins factor 2: PGAP2 (103925623).

Creatine pathway (module M00047, partly present)
1. L-Arginine <=> Guanidinoacetate. L-Arginine + Glycine <=> L-Ornithine + Guanidinoacetate (R00565, EC 2.1.4.1). Catalysed by glycine amidinotransferase: GATM (103922781).
2. Guanidinoacetate <=> Creatine. Reaction R01883.
3. Creatine <=> Phosphocreatine. ATP + Creatine <=> ADP + Phosphocreatine (R01881, EC 2.7.3.2). Catalysed by creatine kinase: 103914883, CKB (103920143), CKMT2 (103923427).
4. Phosphocreatine <=> Creatinine. Phosphocreatine <=> Creatinine + Orthophosphate (R07420). Non-enzymatic.

Phosphatidylethanolamine (PE) biosynthesis, PA => PS => PE (module M00093, partly present)
1. Phosphatidate <=> CDP-diacylglycerol. CTP + Phosphatidate <=> Diphosphate + CDP-diacylglycerol (R01799, EC 2.7.7.41). Catalysed by phosphatidate cytidylyltransferase: CDS2 (103919666), CDS1 (103919916).
2. CDP-diacylglycerol <=> Phosphatidylserine. Reaction R01800.
3. Phosphatidylserine <=> Phosphatidylethanolamine. Phosphatidylserine <=> Phosphatidylethanolamine + CO2 (R02055, EC 4.1.1.65). Catalysed by phosphatidylserine decarboxylase: PISD (103922626).

Further reactions
* Obtusifoliol <=> 4alpha-Methyl-5alpha-ergosta-8,14,24(28)-trien-3beta-ol. Obtusifoliol + 3 [Reduced NADPH---hemoprotein reductase] + 3 Oxygen <=> 4alpha-Methyl-5alpha-ergosta-8,14,24(28)-trien-3beta-ol + Formate + 3 [Oxidized NADPH---hemoprotein reductase] + 4 H2O (R05731, EC 1.14.14.154). Catalysed by sterol 14alpha-demethylase: 103922388.
* Delta7-Avenasterol <=> 5-Dehydroavenasterol. Delta7-Avenasterol + 2 Ferrocytochrome b5 + Oxygen + 2 H+ <=> 5-Dehydroavenasterol + 2 Ferricytochrome b5 + 2 H2O (R07486, EC 1.14.19.20). Catalysed by Delta7-sterol 5-desaturase: SC5D.
* 5-Dehydroavenasterol <=> Isofucosterol (R07487, EC 1.3.1.21). Catalysed by 7-dehydrocholesterol reductase: DHCR7.
* Isofucosterol <=> beta-Sitosterol. Isofucosterol + NADPH + H+ <=> beta-Sitosterol + NADP+ (R07488, EC 1.3.1.-). Catalysed by Delta24-sterol reductase: DHCR24.
* Episterol <=> 5-Dehydroepisterol. Episterol + 2 Ferrocytochrome b5 + Oxygen + 2 H+ <=> 5-Dehydroepisterol + 2 Ferricytochrome b5 + 2 H2O (R07491, EC 1.14.19.20). Catalysed by Delta7-sterol 5-desaturase: SC5D.
* 5-Dehydroepisterol <=> 24-Methylenecholesterol (R07492, EC 1.3.1.21). Catalysed by 7-dehydrocholesterol reductase: DHCR7.
* 24-Methylenecholesterol <=> Campesterol. 24-Methylenecholesterol + NADPH + H+ <=> Campesterol + NADP+ (R07493, EC 1.3.1.-). Catalysed by Delta24-sterol reductase: DHCR24.
* (3S)-Citramalyl-CoA <=> Acetyl-CoA + Pyruvate (R00237, EC 4.1.3.25). Catalysed by (S)-citramalyl-CoA lyase: CLYBL (103924781).
* OPC8-CoA <=> trans-2-Enoyl-OPC8-CoA. OPC8-CoA + FAD <=> trans-2-Enoyl-OPC8-CoA + FADH2 (R07888, EC 1.3.3.6). Catalysed by acyl-CoA oxidase: ACOX1, ACOX3.
* OPC6-CoA <=> trans-2-Enoyl-OPC6-CoA. OPC6-CoA + FAD <=> trans-2-Enoyl-OPC6-CoA + FADH2 (R07892, EC 1.3.3.6). Catalysed by acyl-CoA oxidase: ACOX1, ACOX3.
* OPC4-CoA <=> trans-2-Enoyl-OPC4-CoA. OPC4-CoA + FAD <=> trans-2-Enoyl-OPC4-CoA + FADH2 (R07896, EC 1.3.3.6). Catalysed by acyl-CoA oxidase: ACOX1, ACOX3.
* Citrate <=> Acetyl-CoA. ATP + Citrate + CoA <=> ADP + Orthophosphate + Acetyl-CoA + Oxaloacetate (R00352, EC 2.3.3.8). Catalysed by ATP citrate (pro-S)-lyase: ACLY (103919491).
* (2S)-Ethylmalonyl-CoA <=> (2R)-Ethylmalonyl-CoA (R09979, EC 5.1.99.1). Catalysed by methylmalonyl-CoA/ethylmalonyl-CoA epimerase: MCEE.
* 2-Oxoglutarate <=> L-Glutamate. L-Glutamate + NADP+ + H2O <=> 2-Oxoglutarate + Ammonia + NADPH + H+ (R00248, EC 1.4.1.3). Catalysed by glutamate dehydrogenase (NAD(P)+): 103923961, GLUD1 (103925862).
* D-Erythrose 4-phosphate + Glycerone phosphate <=> Sedoheptulose 1,7-bisphosphate. Sedoheptulose 1,7-bisphosphate <=> Glycerone phosphate + D-Erythrose 4-phosphate (R01829, EC 4.1.2.13). Catalysed by fructose-bisphosphate aldolase, class I: ALDOB.
* 3-Methyl-2-oxobutanoic acid <=> L-Valine. L-Valine + 2-Oxoglutarate <=> 3-Methyl-2-oxobutanoic acid + L-Glutamate (R01214, EC 2.6.1.42). Catalysed by branched-chain amino acid aminotransferase: BCAT1.
* (S)-3-Methyl-2-oxopentanoic acid <=> L-Isoleucine. L-Isoleucine + 2-Oxoglutarate <=> (S)-3-Methyl-2-oxopentanoic acid + L-Glutamate (R02199, EC 2.6.1.42). Catalysed by branched-chain amino acid aminotransferase: BCAT1.
* D-Glycerate <=> 2-Phospho-D-glycerate. D-Glycerate + ATP <=> 2-Phospho-D-glycerate + ADP (R08572, EC 2.7.1.165). Catalysed by glycerate 2-kinase: GLYCTK (103915084).
* Malonyl-[acp] methyl ester <=> 3-Ketoglutaryl-[acp] methyl ester. Malonyl-[acp] methyl ester + Malonyl-[acyl-carrier protein] <=> 3-Ketoglutaryl-[acp] methyl ester + CO2 + Acyl-carrier protein (R10115, EC 2.3.1.179). Catalysed by 3-oxoacyl-[acyl-carrier-protein] synthase II: OXSM.
* Glutaryl-[acp] methyl ester <=> 3-Ketopimeloyl-[acp] methyl ester. Glutaryl-[acp] methyl ester + Malonyl-[acyl-carrier protein] <=> 3-Ketopimeloyl-[acp] methyl ester + CO2 + Acyl-carrier protein (R10119, EC 2.3.1.179). Catalysed by 3-oxoacyl-[acyl-carrier-protein] synthase II: OXSM.
* alpha-D-Sedoheptulopyranose 7-phosphate <=> 2-epi-5-epi-Valiolone. alpha-D-Sedoheptulopyranose 7-phosphate <=> 2-epi-5-epi-Valiolone + Orthophosphate (R10937, EC 4.2.3.152). Catalysed by 2-epi-5-epi-valiolone synthase: 103921828.
* Dodecanoyl-[acyl-carrier protein] <=> Dodecanoic acid. Dodecanoyl-[acyl-carrier protein] + H2O <=> Acyl-carrier protein + Dodecanoic acid (R04014, EC 3.1.2.21). Catalysed by medium-chain acyl-[acyl-carrier-protein] hydrolase: OLAH (103922402).
* Uridine <=> alpha-D-Ribose 1-phosphate. Uridine + Orthophosphate <=> Uracil + alpha-D-Ribose 1-phosphate (R01876, EC 2.4.2.3). Catalysed by uridine phosphorylase: UPP1 (103922347), UPP2 (103925333).
* Riboflavin <=> FMN. ATP + Riboflavin <=> ADP + FMN (R00549, EC 2.7.1.26). Catalysed by riboflavin kinase: RFK (103920429), 103920443.
* 5-Methoxy-2-methyl-3-(all-trans-polyprenyl)benzene-1,4-diol <=> 3-Demethylubiquinol. 5-Methoxy-2-methyl-3-(all-trans-polyprenyl)benzene-1,4-diol + Reduced acceptor + Oxygen <=> 3-Demethylubiquinol + Acceptor + H2O (R12067, EC 1.14.99.60). Catalysed by 3-demethoxyubiquinol 3-hydroxylase: COQ7.
* L-Cystathionine <=> L-Homocysteine. L-Cystathionine + H2O <=> L-Homocysteine + Ammonia + Pyruvate (R01286, EC 4.4.1.13). Catalysed by kynurenine---oxoglutarate transaminase / cysteine-S-conjugate beta-lyase / glutamine---phenylpyruvate transaminase: KYAT1 (103915302), KYAT3 (103925131).
* L-Homocysteine <=> L-Methionine. 5-Methyltetrahydrofolate + L-Homocysteine <=> Tetrahydrofolate + L-Methionine (R00946, EC 2.1.1.13). Catalysed by 5-methyltetrahydrofolate--homocysteine methyltransferase: MTR (103921271).
* Cob(II)yrinate a,c diamide <=> Adenosyl cobyrinate a,c diamide. 2 ATP + 2 Cob(II)yrinate a,c diamide + [Reduced NADPH---hemoprotein reductase] <=> 2 Triphosphate + 2 Adenosyl cobyrinate a,c diamide + [Oxidized NADPH---hemoprotein reductase] (R12184, EC 2.5.1.17). Catalysed by cob(I)alamin adenosyltransferase: MMAB (103925692).
* 5-Carboxy-2-pentenoyl-CoA <=> (3S)-3-Hydroxyadipyl-CoA. 5-Carboxy-2-pentenoyl-CoA + H2O <=> (3S)-3-Hydroxyadipyl-CoA (R06942, EC 4.2.1.17). Catalysed by enoyl-CoA hydratase: ECHS1; enoyl-CoA hydratase / 3-hydroxyacyl-CoA dehydrogenase / 3,2-trans-enoyl-CoA isomerase: EHHADH; enoyl-CoA hydratase / long-chain 3-hydroxyacyl-CoA dehydrogenase: HADHA.
* (3S)-3-Hydroxyadipyl-CoA <=> 3-Oxoadipyl-CoA. (3S)-3-Hydroxyadipyl-CoA + NAD+ <=> 3-Oxoadipyl-CoA + NADH + H+ (R06941, EC 1.1.1.35). Catalysed by 3-hydroxyacyl-CoA dehydrogenase: HADH; enoyl-CoA hydratase / 3-hydroxyacyl-CoA dehydrogenase / 3,2-trans-enoyl-CoA isomerase: EHHADH.
* Coproporphyrin III <=> Fe-coproporphyrin III. Fe-coproporphyrin III + 2 H+ <=> Coproporphyrin III + Fe2+ (R11329, EC 4.99.1.9). Catalysed by protoporphyrin/coproporphyrin ferrochelatase: FECH.
* Oxaloacetate <=> L-Aspartate. L-Aspartate + 2-Oxoglutarate <=> Oxaloacetate + L-Glutamate (R00355, EC 2.6.1.1). Catalysed by aspartate aminotransferase, cytoplasmic: GOT1; aspartate aminotransferase, mitochondrial: GOT2.
* Pyruvate <=> L-Alanine. L-Alanine + 2-Oxoglutarate <=> Pyruvate + L-Glutamate (R00258, EC 2.6.1.2). Catalysed by alanine transaminase: GPT2 (103913751).
* Glycine <=> 5-Aminolevulinate. Succinyl-CoA + Glycine <=> 5-Aminolevulinate + CoA + CO2 (R00830, EC 2.3.1.37). Catalysed by 5-aminolevulinate synthase: ALAS1 (103915086).
* (R)-4'-Phosphopantothenoyl-L-cysteine <=> Pantetheine 4'-phosphate. (R)-4'-Phosphopantothenoyl-L-cysteine <=> Pantetheine 4'-phosphate + CO2 (R03269, EC 4.1.1.36). Catalysed by phosphopantothenoylcysteine decarboxylase: PPCDC (103925426).
* Pantetheine 4'-phosphate <=> Dephospho-CoA. ATP + Pantetheine 4'-phosphate <=> Diphosphate + Dephospho-CoA (R03035, EC 2.7.7.3). Catalysed by phosphopantetheine adenylyltransferase / dephospho-CoA kinase: COASY (103920531).
* 7,8-Dihydroneopterin 3'-triphosphate <=> 6-Carboxy-5,6,7,8-tetrahydropterin. 7,8-Dihydroneopterin 3'-triphosphate + H2O <=> 6-Carboxy-5,6,7,8-tetrahydropterin + Acetaldehyde + Triphosphate (R09959, EC 4.1.2.50). Catalysed by 6-pyruvoyltetrahydropterin/6-carboxytetrahydropterin synthase: PTS.
* Acetate <=> Acetyl-CoA. ATP + Acetate + CoA <=> AMP + Diphosphate + Acetyl-CoA (R00235, EC 6.2.1.1). Catalysed by acetyl-CoA synthetase: ACSS2 (103912400), ACSS1 (103923114).
* 2-Oxo-3-hydroxy-4-phosphobutanoate <=> O-Phospho-4-hydroxy-L-threonine. O-Phospho-4-hydroxy-L-threonine + 2-Oxoglutarate <=> 2-Oxo-3-hydroxy-4-phosphobutanoate + L-Glutamate (R05085, EC 2.6.1.52). Catalysed by phosphoserine aminotransferase: PSAT1.
* Thiamin monophosphate <=> Thiamine. Thiamin monophosphate + H2O <=> Thiamine + Orthophosphate (R02135, EC 3.1.3.1, 3.1.3.2). Catalysed by alkaline phosphatase: 103916581, 103916582; low molecular weight phosphotyrosine protein phosphatase: ACP1 (103921346).
* Thiamine <=> Thiamin diphosphate. ATP + Thiamine <=> AMP + Thiamin diphosphate (R00619, EC 2.7.6.2). Catalysed by thiamine pyrophosphokinase: TPK1 (103914867).
* L-Tryptophan <=> Tryptamine. L-Tryptophan <=> Tryptamine + CO2 (R00685, EC 4.1.1.105, 4.1.1.28). Catalysed by aromatic-L-amino-acid/L-tryptophan decarboxylase: DDC.
* 2-trans,6-trans-Farnesal <=> Farnesoic acid. 2-trans,6-trans-Farnesal + NAD+ + H2O <=> Farnesoic acid + NADH + H+ (R08146, EC 1.2.1.3). Catalysed by aldehyde dehydrogenase (NAD+): 103913706, ALDH2.
* (S)-Dihydroorotate <=> Orotate. (S)-Dihydroorotate + Quinone <=> Orotate + Hydroquinone (R01868, EC 1.3.5.2). Catalysed by dihydroorotate dehydrogenase: DHODH (103926391).
* Orotate + 5-Phospho-alpha-D-ribose 1-diphosphate <=> Orotidine 5'-phosphate. Orotidine 5'-phosphate + Diphosphate <=> Orotate + 5-Phospho-alpha-D-ribose 1-diphosphate (R01870, EC 2.4.2.10). Catalysed by uridine monophosphate synthetase: UMPS (103919633).
* Orotidine 5'-phosphate <=> UMP. Orotidine 5'-phosphate <=> UMP + CO2 (R00965, EC 4.1.1.23). Catalysed by uridine monophosphate synthetase: UMPS.
* Urate <=> 5-Hydroxyisourate. Urate + Oxygen + H2O <=> 5-Hydroxyisourate + Hydrogen peroxide (R02106, EC 1.7.3.3). Catalysed by urate oxidase: 103925216.
* L-Threonine <=> 2-Oxobutanoate. L-Threonine <=> 2-Oxobutanoate + Ammonia (R00996, EC 4.3.1.19). Catalysed by threonine dehydratase: 103924204; L-serine/L-threonine ammonia-lyase: SDSL (103922707).
* L-Cystathionine <=> L-Cysteine. L-Cystathionine + H2O <=> L-Cysteine + Ammonia + 2-Oxobutanoate (R01001, EC 4.4.1.1). Catalysed by cystathionine gamma-lyase: CTH (103914054).
* L-Tyrosine <=> Tyramine. L-Tyrosine <=> Tyramine + CO2 (R00736, EC 4.1.1.28). Catalysed by aromatic-L-amino-acid/L-tryptophan decarboxylase: DDC.
* Ammonia <=> L-Glutamine. ATP + L-Glutamate + Ammonia <=> ADP + Orthophosphate + L-Glutamine (R00253, EC 6.3.1.2). Catalysed by glutamine synthetase: GLUL (103914023), 103918931.
* (2R)-3-Sulfolactate <=> 3-Sulfopyruvate. (2R)-3-Sulfolactate + NAD+ <=> 3-Sulfopyruvate + NADH + H+ (R07136, EC 1.1.1.37). Catalysed by malate dehydrogenase: MDH1; malate dehydrogenase: MDH2.
* N-Acetylornithine <=> L-Ornithine. N-Acetylornithine + H2O <=> Acetate + L-Ornithine (R00669, EC 3.5.1.14). Catalysed by aminoacylase: ACY1 (103915051).
* L-Aspartate <=> beta-Alanine. L-Aspartate <=> beta-Alanine + CO2 (R00489, EC 4.1.1.11, 4.1.1.15). Catalysed by glutamate decarboxylase: GAD1, GAD2; sulfinoalanine decarboxylase / aspartate 1-decarboxylase: GADL1 (103917070).
* Pantothenate <=> D-4'-Phosphopantothenate. ATP + Pantothenate <=> ADP + D-4'-Phosphopantothenate (R03018, EC 2.7.1.33). Catalysed by type II pantothenate kinase: PANK3 (103912268), PANK1 (103913623), PANK2 (103923497).
* Dephospho-CoA <=> CoA. ATP + Dephospho-CoA <=> ADP + CoA (R00130, EC 2.7.1.24). Catalysed by phosphopantetheine adenylyltransferase / dephospho-CoA kinase: COASY.
* (GlcNAc)2 (Man)9 (Asn)1 <=> (GlcNAc)2 (Man)8 (Asn)1. H2O + G00011 <=> D-Mannose + G10694 (R06722, EC 3.2.1.209). Catalysed by endoplasmic reticulum Man9GlcNAc2 1,2-alpha-mannosidase: MAN1B1 (103915501).
* (GlcNAc)2 (Man)8 (Asn)1 <=> (GlcNAc)2 (Man)5 (Asn)1. G10694 + 3 H2O <=> G00012 + 3 D-Mannose (R12479, EC 3.2.1.113). Catalysed by mannosyl-oligosaccharide alpha-1,2-mannosidase: MAN1A1 (103918380), MAN1A2 (103921210), MAN1C1 (103923712).
* Acetoacetate <=> (R)-3-Hydroxybutanoate. (R)-3-Hydroxybutanoate + NAD+ <=> Acetoacetate + NADH + H+ (R01361, EC 1.1.1.30). Catalysed by 3-hydroxybutyrate dehydrogenase: BDH1 (103913839), 103913840.
* L-Serine <=> Pyruvate. L-Serine <=> Pyruvate + Ammonia (R00220, EC 4.3.1.17, 4.3.1.19). Catalysed by threonine dehydratase: 103924204; L-serine/L-threonine ammonia-lyase: SDSL.
* Spermine <=> 3-Aminopropanal. Spermine + Oxygen + H2O <=> Spermidine + 3-Aminopropanal + Hydrogen peroxide (R09076, EC 1.5.3.16). Catalysed by spermine oxidase: SMOX (103923498).
* 3-Aminopropanal <=> beta-Alanine. 3-Aminopropanal + NAD+ + H2O <=> beta-Alanine + NADH + H+ (R00904, EC 1.2.1.3, 1.2.1.5). Catalysed by aldehyde dehydrogenase (NAD+): 103913706, ALDH2; aldehyde dehydrogenase (NAD(P)+): 103923776; aldehyde dehydrogenase family 9 member A1: ALDH9A1; aldehyde dehydrogenase family 7 member A1: ALDH7A1.
* dTDP-glucose <=> dTDP-4-oxo-6-deoxy-D-glucose. dTDP-glucose <=> dTDP-4-oxo-6-deoxy-D-glucose + H2O (R06513, EC 4.2.1.46). Catalysed by dTDP-glucose 4,6-dehydratase: TGDS (103918278).
* N-Acetyl-alpha-D-galactosamine 1-phosphate <=> UDP-N-acetyl-D-galactosamine. UTP + N-Acetyl-alpha-D-galactosamine 1-phosphate <=> Diphosphate + UDP-N-acetyl-D-galactosamine (R10183, EC 2.7.7.83). Catalysed by UDP-N-acetylglucosamine/UDP-N-acetylgalactosamine diphosphorylase: UAP1, UAP1L1.
* L-Arginine <=> Agmatine. L-Arginine <=> Agmatine + CO2 (R00566, EC 4.1.1.19). Catalysed by arginine decarboxylase: AZIN2 (103923779).
* (S)-Malate <=> Pyruvate + CO2. (S)-Malate + NADP+ <=> Pyruvate + CO2 + NADPH + H+ (R00216, EC 1.1.1.40). Catalysed by malate dehydrogenase (oxaloacetate-decarboxylating)(NADP+): ME3 (103916464), ME1 (103924582).
* Sulfate <=> Adenylyl sulfate. ATP + Sulfate <=> Diphosphate + Adenylyl sulfate (R00529, EC 2.7.7.4). Catalysed by 3'-phosphoadenosine 5'-phosphosulfate synthase: PAPSS1 (103919536), PAPSS2 (103924286).
* Adenylyl sulfate <=> 3'-Phosphoadenylyl sulfate. ATP + Adenylyl sulfate <=> ADP + 3'-Phosphoadenylyl sulfate (R00509, EC 2.7.1.25). Catalysed by 3'-phosphoadenosine 5'-phosphosulfate synthase: PAPSS1, PAPSS2.
* 2,5-Dioxopentanoate <=> 2-Oxoglutarate. 2,5-Dioxopentanoate + NADP+ + H2O <=> 2-Oxoglutarate + NADPH + H+ (R00264, EC 1.2.1.3). Catalysed by aldehyde dehydrogenase (NAD+): 103913706, ALDH2.
* Phenylpyruvate <=> L-Phenylalanine. L-Phenylalanine + 2-Oxoglutarate <=> Phenylpyruvate + L-Glutamate (R00694, EC 2.6.1.1, 2.6.1.5). Catalysed by tyrosine aminotransferase: TAT; aspartate aminotransferase, cytoplasmic: GOT1; aspartate aminotransferase, mitochondrial: GOT2.
* Vitamin D3 <=> Calcidiol. Calcidiol + [Oxidized NADPH---hemoprotein reductase] + H2O <=> Vitamin D3 + [Reduced NADPH---hemoprotein reductase] + Oxygen (R03611, EC 1.14.14.24). Catalysed by vitamin D 25-hydroxylase: 103923809.
* alpha-D-Glucose 6-phosphate <=> D-Glucose 1-phosphate. D-Glucose 1-phosphate <=> alpha-D-Glucose 6-phosphate (R00959, EC 5.4.2.2). Catalysed by phosphoglucomutase: PGM1; phosphoglucomutase / phosphopentomutase: PGM2 (103914695).
* L-Glutamate 5-semialdehyde <=> L-Glutamate. L-Glutamate 5-semialdehyde + NADP+ + H2O <=> L-Glutamate + NADPH + H+ (R13148, EC 1.2.1.88). Catalysed by 1-pyrroline-5-carboxylate dehydrogenase: ALDH4A1 (103918014).
* D-Mannose 6-phosphate <=> 3-Deoxy-D-glycero-D-galacto-non-2-ulopyranosonate 9-phosphate. Phosphoenolpyruvate + D-Mannose 6-phosphate + H2O <=> 3-Deoxy-D-glycero-D-galacto-non-2-ulopyranosonate 9-phosphate + Orthophosphate (R11439, EC 2.5.1.132). Catalysed by sialic acid synthase: NANS.
* 3-Deoxy-D-glycero-D-galacto-non-2-ulopyranosonate <=> CMP-3-deoxy-D-glycero-D-galacto-non-2-ulopyranosonate. CTP + 3-Deoxy-D-glycero-D-galacto-non-2-ulopyranosonate <=> Diphosphate + CMP-3-deoxy-D-glycero-D-galacto-non-2-ulopyranosonate (R11441, EC 2.7.7.92). Catalysed by N-acylneuraminate/3-deoxy-D-glycero-D-galacto-nononate cytidylyltransferase: CMAS.
* UDP-glucuronate <=> UDP-D-xylose. UDP-glucuronate <=> UDP-D-xylose + CO2 (R01384, EC 4.1.1.35). Catalysed by UDP-glucuronate decarboxylase: UXS1 (103918840).
* Lc3Cer <=> Paragloboside. UDP-D-galactose + Lc3Cer <=> UDP + Paragloboside (R05977, EC 2.4.1.275, 2.4.1.-). Catalysed by beta-1,4-galactosyltransferase 1: B4GALT1; beta-1,4-galactosyltransferase 3: B4GALT3; beta-1,4-galactosyltransferase 4: B4GALT4 (103921433).
* L-Fucose 1-phosphate <=> GDP-L-fucose. GTP + L-Fucose 1-phosphate <=> Diphosphate + GDP-L-fucose (R01951, EC 2.7.7.30). Catalysed by fucose-1-phosphate guanylyltransferase: FPGT (103914059).
* Hexadecanoic acid <=> Palmitoyl-CoA. ATP + Hexadecanoic acid + CoA <=> AMP + Palmitoyl-CoA + Diphosphate (R01280, EC 6.2.1.3). Catalysed by long-chain-fatty-acid---CoA ligase: ACSL6 (103915797), ACSL3 (103917850), ACSL5 (103918573), ACSL4 (103920156), ACSL1 (103922527); long-chain-fatty-acid---CoA ligase: ACSBG2 (103916294), ACSBG1 (103922032).
* Ubiquinone + NADH + H+ => Ubiquinol + NAD+. Ubiquinone + NADH + H+ + 4 H+ <=> Ubiquinol + NAD+ + 4 H+ (R11945, EC 7.1.1.2). Catalysed by NADH-ubiquinone oxidoreductase chain 1: ND1 (26737698); NADH-ubiquinone oxidoreductase chain 2: ND2 (26737704); NADH-ubiquinone oxidoreductase chain 3: ND3 (26737705); NADH-ubiquinone oxidoreductase chain 4: ND4 (26737709); NADH-ubiquinone oxidoreductase chain 4L: ND4L (26737708); NADH-ubiquinone oxidoreductase chain 5: ND5 (26737701); NADH-ubiquinone oxidoreductase chain 6: ND6 (26737702); NADH dehydrogenase (ubiquinone) Fe-S protein 1: NDUFS1 (103923676); NADH dehydrogenase (ubiquinone) Fe-S protein 3: NDUFS3 (103921728); NADH dehydrogenase (ubiquinone) Fe-S protein 7: NDUFS7 (103921027); NADH dehydrogenase (ubiquinone) flavoprotein 2: NDUFV2 (103912343).
* Ubiquinone + Succinate <=> Ubiquinol + Fumarate (R13223, EC 1.3.5.1). Catalysed by succinate dehydrogenase (ubiquinone) flavoprotein subunit: SDHA; succinate dehydrogenase (ubiquinone) iron-sulfur subunit: SDHB.
* D-Ribose 5-phosphate <=> 5-Phospho-alpha-D-ribose 1-diphosphate. ATP + D-Ribose 5-phosphate <=> AMP + 5-Phospho-alpha-D-ribose 1-diphosphate (R01049, EC 2.7.6.1). Catalysed by ribose-phosphate pyrophosphokinase: PRPS1 (103923387), PRPS2 (103924806).
* (Glc)3 (GlcNAc)2 (Man)9 (PP-Dol)1 + Protein asparagine <=> Dolichyl diphosphate + (Glc)3 (GlcNAc)2 (Man)9 (Asn)1. Protein asparagine + G00008 <=> Dolichyl diphosphate + G00009 (R05976, EC 2.4.99.18). Catalysed by dolichyl-diphosphooligosaccharide---protein glycosyltransferase: STT3B (103917068), STT3A (103924088); dolichyl-diphosphooligosaccharide---protein glycosyltransferase subunit 1 (ribophorin I): RPN1 (103914407); dolichyl-diphosphooligosaccharide---protein glycosyltransferase subunit 2 (ribophorin II): RPN2 (103912444).
* ADP + Orthophosphate <=> ATP + H2O. ATP + H2O <=> ADP + Orthophosphate (R00086, EC 3.6.1.15, 3.6.1.5, 3.6.1.-). Catalysed by adenosinetriphosphatase: ENTPD2 (103915503); apyrase: ENTPD1 (103916285), ENTPD3 (103917060), 103921135, 103921141; nucleoside-triphosphatase: NTPCR (103921285).
* Malonyl-[acyl-carrier protein] + Hexadecanoyl-[acp] <=> 3-Oxostearoyl-[acp]. Hexadecanoyl-[acp] + Malonyl-[acyl-carrier protein] <=> 3-Oxostearoyl-[acp] + Acyl-carrier protein + CO2 (R07762, EC 2.3.1.179, 2.3.1.199). Catalysed by 3-oxoacyl-[acyl-carrier-protein] synthase II: OXSM; elongation of very long chain fatty acids protein 6: ELOVL3 (103915603), ELOVL6 (103926096).
* Octanoyl-[acp] <=> Octanoic acid. Octanoyl-[acp] + H2O <=> Acyl-carrier protein + Octanoic acid (R08157, EC 3.1.2.21). Catalysed by medium-chain acyl-[acyl-carrier-protein] hydrolase: OLAH.
* Decanoyl-[acp] <=> Decanoic acid. Decanoyl-[acp] + H2O <=> Acyl-carrier protein + Decanoic acid (R08158, EC 3.1.2.21). Catalysed by medium-chain acyl-[acyl-carrier-protein] hydrolase: OLAH.
* Tetradecanoyl-[acp] <=> Tetradecanoic acid. Tetradecanoyl-[acp] + H2O <=> Acyl-carrier protein + Tetradecanoic acid (R08159, EC 3.1.2.14). Catalysed by fatty acid synthase, animal type: FASN.
* Hexadecanoyl-[acp] <=> Hexadecanoic acid. Hexadecanoyl-[acp] + H2O <=> Acyl-carrier protein + Hexadecanoic acid (R01706, EC 2.3.1.85). Catalysed by fatty acid synthase, animal type: FASN.
* Hexadecanoic acid <=> Palmitoyl-CoA. Palmitoyl-CoA + H2O <=> CoA + Hexadecanoic acid (R01274, EC 3.1.2.2, 3.1.2.22). Catalysed by acyl-coenzyme A thioesterase 1/2/4: 103912791, 103912828, 103912836, 103912837; palmitoyl-protein thioesterase: PPT1 (103923769); acyl-coenzyme A thioesterase 7: ACOT7 (103916262).
* Links Retinyl palmitate and Hexadecanoic acid + Retinol. Retinyl palmitate + H2O <=> Retinol + Hexadecanoic acid (R02368, EC 3.1.1.-). Catalysed by patatin-like phospholipase domain-containing protein 4: PNPLA4 (103924793).
* Retinol <=> Retinal. Retinol + NAD+ <=> Retinal + NADH + H+ (R02124, EC 1.1.1.1, 1.1.1.105). Catalysed by S-(hydroxymethyl)glutathione dehydrogenase / alcohol dehydrogenase: ADH5 (103919551); retinol dehydrogenase / 3alpha-hydroxysteroid dehydrogenase: DHRS9; retinol dehydrogenase 16: 103917187; alcohol dehydrogenase 1/7: 103919512; all-trans-retinol dehydrogenase (NAD+): 103923670, 103923671; dehydrogenase/reductase SDR family member 7C: DHRS7C (103918404).
* Retinal <=> beta-Carotene. beta-Carotene + Oxygen <=> 2 Retinal (R00032, EC 1.13.11.63). Catalysed by beta-carotene 15,15'-dioxygenase: BCO1 (103923863).
* Retinal <=> Retinoate. Retinal + NAD+ + H2O <=> Retinoate + NADH + H+ (R02123, EC 1.2.1.36). Catalysed by retinal dehydrogenase: ALDH1A3 (103914768), ALDH1A2 (103914861), ALDH1A1 (103920375).
* Retinoate <=> all-trans-4-Hydroxyretinoic acid. Retinoate + [Reduced NADPH---hemoprotein reductase] + Oxygen <=> all-trans-4-Hydroxyretinoic acid + [Oxidized NADPH---hemoprotein reductase] + H2O (R08392, EC 1.14.14.1, 1.14.14.-). Catalysed by cytochrome P450 family 2 subfamily C: 103915567, 103918695; cytochrome P450 family 2 subfamily W1: 103913517; cytochrome P450 family 3 subfamily A: 103913536, 103913537; cytochrome P450 family 26 subfamily A: 103925996; cytochrome P450 family 26 subfamily B: 103914285; cytochrome P450 family 26 subfamily C: 103926005.
* Retinal <=> Retinoate. Retinal + Oxygen + H2O <=> Retinoate + Hydrogen peroxide (R02125, EC 1.2.3.1). Catalysed by aldehyde oxidase: AOX1 (103923316).
* Links Retinyl ester and 11-cis-Retinol. Retinyl ester + H2O <=> 11-cis-Retinol + Fatty acid (R08388, EC 3.1.1.64). Catalysed by retinoid isomerohydrolase / lutein isomerase: RPE65 (103913982).
* Retinol <=> Retinal. Retinol + NADP+ <=> Retinal + NADPH + H+ (R08379, EC 1.1.1.300, 1.1.1.-). Catalysed by short-chain dehydrogenase/reductase 3: DHRS3 (103917993); retinol dehydrogenase 8: RDH8 (103925192); retinol dehydrogenase 10: RDH10 (103926229); retinol dehydrogenase 12: 103914367.
